1292.160 (emmamglass/PATHGENN): Histidine metabolism
Organism: Staphylococcus warneri
6 reactions and 8 genes.
The model file names no subsystems; reactions are grouped by the subsystem or pathway that their identifiers have in BiGG, VMH, KEGG or MetaCyc, so a group may be only a fragment of its pathway.
Identifiers like swa:A284_02860 are KEGG genes, often of other species, which seem to stand in for this genome's matching genes.

1. N-Formimino-L-glutamate formiminohydrolase, EC 3.5.3.8
   Formamide + L-Glutamate => N-Formimino-L-glutamate + H2O  (cytosol)
   Genes: swa:A284_02860

2. Imidazole acetaldehyde:NAD+ oxidoreductase, EC 1.2.1.3
   Imidazole acetaldehyde + H2O + NAD <=> 4-Imidazoleacetate + NADH + 2 H+  (cytosol)
   Genes: swa:A284_04405 or sdo:SD1155_00320 or swa:A284_01890

3. 5-Amino-2-oxopentanoate:2-oxoglutarate aminotransferase, EC 2.6.1.9
   imidazole acetol-phosphate + L-Glutamate <=> L-histidinol-phosphate + 2-Oxoglutarate  (cytosol)
   Genes: swa:A284_09695

4. L-Histidine Ammonia-Lyase (Urocanate-Forming), EC 4.3.1.3
   L-Histidine => Urocanate + NH3  (cytosol)
   Genes: swa:A284_00040

5. 4,5-Dihydro-4-oxo-5-imidazolepropanoate hydro-lyase, EC 4.2.1.49
   4-Imidazolone-5-propanoate <=> H2O + Urocanate  (cytosol)
   Genes: sdo:SD1155_01340

6. 4-imidazolone-5-propanoate amidohydrolase, EC 3.5.2.7
   4-Imidazolone-5-propanoate + H2O => N-Formimino-L-glutamate  (cytosol)
   Genes: sdo:SD1155_01335